Glycerophospholipid metabolism in an organism or community that the file does not name
Subsystem of model.sbml (mishakula-group/BioEMMA_article), a genome-scale metabolic model of an organism or community that the file does not name. It holds 29 reactions and 36 genes.
The model file names no subsystems; reactions are grouped by the subsystem or pathway that their identifiers have in BiGG, VMH, KEGG or MetaCyc, so a group may be only a fragment of its pathway.

reaction | equation | compartment | EC | gene rule | PMID
rxn06090_c: Phsophatidyl-L-serine carboxy-lyase | H+ + ps_BS <=> CO2 + Phosphatidylethanolamine | cytosol | 4.1.1.65 | eco:b4160 or tpar:AV541_04870 or lkm:EFP84_03570 | -
rxn06086_c: Phosphatidylethanolamine phosphatidohydrolase | H2O + Phosphatidylethanolamine <=> H+ + Aminoethanol + 1,2-diacyl-sn-glycerol 3-phosphate | cytosol | 3.1.4.4 | buo:BRPE64_BCDS11410 | -
rxn00539_c: Ethanolamine Ammonia-Lyase (Acetaldehyde-Forming) | Aminoethanol => NH3 + Acetaldehyde | cytosol | 4.3.1.7 | sfl:SF2502 or eco:b2451 or eco:b2441 or eco:b2440 | -
rxn05963_c: Phosphatidylcholine phosphatidohydrolase | H2O + Lecithin <=> H+ + Choline + 1,2-diacyl-sn-glycerol 3-phosphate | cytosol | 3.1.4.4 | buo:BRPE64_BCDS11410 | -
rxn06041_c: CDPdiacylglycerol phosphatidylhydrolase | H2O + CDP-diacylglycerol <=> CMP + 2 H+ + 1,2-diacyl-sn-glycerol 3-phosphate | cytosol | 3.6.1.26 | eco:b3918 | -
rxn06043_c: CTP:phosphatidate cytidyltransferase | CTP + 1,2-diacyl-sn-glycerol 3-phosphate <=> PPi + CDP-diacylglycerol | cytosol | 2.7.7.41 | eco:b1409 or ece:Z0186 | -
rxn06045_c: CDPdiacylglycerol:sn-glycerol-3-phosphate 3-phosphatidyltransferase | Glycerol-3-phosphate + CDP-diacylglycerol <=> CMP + H+ + Phosphatidylglycerophosphate | cytosol | 2.7.8.5 | rlu:RLEG12_25640 or eco:b1912 or vfi:VF_A0094 | -
rxn06080_c: Phosphatidylglycerophosphate phosphohydrolase | H2O + Phosphatidylglycerophosphate <=> Phosphate + Phosphatidylglycerol | cytosol | 3.1.3.27 | eco:b2560 or eco:b0418 or eco:b1278 | -
rxn07267_c: cardiolipin synthase | 2 Phosphatidylglycerol <=> Glycerol + Cardiolipin | cytosol | 2.7.8.- | aii:E4K63_04155 or eco:b1249 or xph:XppCFBP6546_13635 or msao:MYCSP_10250 or eco:b0789 or caba:SBC2_45820 or geb:GM18_0559 | -
rxn06088_c: Phosphatidylethanolamine 2-acylhydrolase | H2O + Phosphatidylethanolamine <=> Carboxylic acid + H+ + L-2-Lysophosphatidylethanolamine | cytosol | 3.1.1.4 | eco:b3821 | -
rxn02450_c: L-2-Lysophosphatidylethanolamine aldehydohydrolase | H2O + L-1-Lysophosphatidylethanolamine <=> Carboxylic acid + H+ + Glycerophosphoethanolamine | cytosol | 3.1.1.5 | dal:Dalk_2094 | -
rxn06089_c: Phosphatidylethanolamine 1-acylhydrolase | H2O + Phosphatidylethanolamine <=> Carboxylic acid + H+ + L-1-Lysophosphatidylethanolamine | cytosol | 3.1.1.32 | eco:b3821 | -
rxn06375_c: 1-Acyl-sn-glycero-3-phosphoethanolamine aldehydohydrolase | H2O + L-2-Lysophosphatidylethanolamine <=> Carboxylic acid + H+ + Glycerophosphoethanolamine | cytosol | 3.1.1.5 | dal:Dalk_2094 | -
rxn06562_c: Phosphatidylserine 1-acylhydrolase | H2O + ps_BS <=> Carboxylic acid + H+ + 2-Acyl-sn-glycero-3-phosphoserine | cytosol | 3.1.1.32 | eco:b3821 | -
rxn15666_c: 2-Lysophosphatidylcholine Acylhydrolase | H2O + 2-Lysolecithin <=> Carboxylic acid + H+ + Glycerophosphocholine | cytosol | 3.1.1.5 | dal:Dalk_2094 | -
rxn15365_c: 2-Acyl-sn-glycero-3-phosphocholine acylhydrolase | H2O + 3-Lysolecithin <=> H+ + Glycerophosphocholine + Fatty acid | cytosol | 3.1.1.5 | dal:Dalk_2094 | -
rxn33398_c: Sn-Glycero-3-Phosphocholine Glycerophosphohydrolase | H2O + Glycerophosphocholine => H+ + Glycerol-3-phosphate + Choline | cytosol | 3.1.4.2, 3.1.4.46 | eco:b3449 or eco:b2239 | -
rxn28327_c: RXN-6841 | FAD + Glycerol-3-phosphate <=> Glycerone-phosphate + FADH2 | cytosol | 1.1.5.3, 1.1.99.5 | eco:b2241 or eco:b3426 or eco:b2242 or eco:b2243 or clb:Clo1100_2356 | -
rxn31786_c: Glycerol-3-Phosphate Dehydrogenase (Nad(P)+)-(Nadp) | NADP + Glycerol-3-phosphate <=> NADPH + H+ + Glycerone-phosphate | cytosol | 1.1.1.94 | eco:b3608 | -
rxn37873_c: 1.1.1.8-RXN | NAD + Glycerol-3-phosphate <=> NADH + H+ + Glycerone-phosphate | cytosol | 1.1.1.8, 1.1.1.94 | eco:b3608 | -
rxn15169_c: Phosphatidylcholine 2-acylhydrolase | H2O + Lecithin <=> H+ + 2-Lysolecithin + Fatty acid | cytosol | 3.1.1.4 | eco:b3821 | -
rxn15170_c: Phosphatidylcholine 1-acylhydrolase | H2O + Lecithin <=> H+ + 3-Lysolecithin + Fatty acid | cytosol | 3.1.1.32 | eco:b3821 | -
rxn29959_c: Glycerophosphodiester phosphodiesterase (Glycerophosphoethanolamine) | H2O + Glycerophosphoethanolamine => H+ + Glycerol-3-phosphate + Aminoethanol | cytosol | 3.1.4.2, 3.1.4.46 | eco:b3449 or eco:b2239 | -
rxn06091_c: S-Adenosyl-L-methionine:phosphatidylethanolamine N-methyltransferase | S-Adenosyl-L-methionine + Phosphatidylethanolamine <=> S-Adenosyl-homocysteine + H+ + Phosphatidyl-N-methylethanolamine | cytosol | 2.1.1.17 | rdp:RD2015_4372 | -
rxn31984_c: S-Adenosyl-L-Methionine:Phosphodimethylethanolamine N-Methyltransferase | S-Adenosyl-homocysteine + H+ + Phosphocholine => S-Adenosyl-L-methionine + Phosphodimethylethanolamine | cytosol | 2.1.1.103 | saci:Sinac_7015 | -
rxn32327_c: Phosphoethanolamine N-methyltransferase | S-Adenosyl-L-methionine + Phosphoethanolamine <=> S-Adenosyl-homocysteine + H+ + N-Methylethanolamine phosphate | cytosol | 2.1.1.103 | saci:Sinac_7015 | -
rxn32753_c: S-Adenosyl-L-Methionine:Phosphatidyl-N-Dimethylethanolamine N-Methyltransferase | S-Adenosyl-L-methionine + Phosphatidyl-N-dimethylethanolamine <=> S-Adenosyl-homocysteine + H+ + Lecithin | cytosol | 2.1.1.71 | rdp:RD2015_4372 | -
rxn33063_c: Phosphatidyl-N-Methylethanolamine N-Methyltransferase | S-Adenosyl-L-methionine + Phosphatidyl-N-methylethanolamine <=> S-Adenosyl-homocysteine + H+ + Phosphatidyl-N-dimethylethanolamine | cytosol | 2.1.1.71 | rdp:RD2015_4372 | -
rxn32490_c: S-Adenosyl-L-Methionine:Methylethanolamine Phosphate N-Methyltransferase | S-Adenosyl-L-methionine + N-Methylethanolamine phosphate => S-Adenosyl-homocysteine + H+ + Phosphodimethylethanolamine | cytosol | 2.1.1.103 | saci:Sinac_7015 | -